One subsystem of Lactobacillus sp. HMSC24D01 (Tjmoutinho/Lactobacillus), a genome-scale metabolic model of Lactobacillus sp. HMSC24D01: 18 reactions and 4 genes.
The model file names no subsystems; reactions are grouped by the subsystem or pathway that their identifiers have in BiGG, VMH, KEGG or MetaCyc, so a group may be only a fragment of its pathway.

1. Dodecanoyl-[acyl-carrier protein]:malonyl-CoA C-acyltransferase(decarboxylating, oxoacyl- and enoyl-reducing), EC 1.3.1.9, 2.3.1.86
   NADH + 2 H+ + (2E)-Dodecenoyl-[acp] → NAD + Dodecanoyl-ACP  (cytosol)
   Genes: 1581062_._3_._peg_._635

2. dodecanoyl-[acyl-carrier-protein]:malonyl-[acyl-carrier-protein] C-acyltransferase (decarboxylating), EC 2.3.1.179, 2.3.1.180, 2.3.1.41
   Dodecanoyl-ACP + Malonyl-acyl-carrierprotein- → CO2 + 3-oxotetradecanoyl-acp + ACP  (cytosol)
   Genes: 1581062_._3_._peg_._625 and 1581062_._3_._peg_._629

3. [Acyl-carrier-protein] acetyltransferase
   CoA + H+ + hexadecanoyl-acp ⇌ Palmitoyl-CoA + ACP  (cytosol)
   Genes: 1581062_._3_._peg_._627

4. Malonyl-CoA:[acyl-carrier-protein] S-malonyltransferase, EC 2.3.1.39, 2.3.1.85, 2.3.1.86
   H+ + Malonyl-CoA + ACP ⇌ CoA + Malonyl-acyl-carrierprotein-  (cytosol)
   Genes: 1581062_._3_._peg_._627

5. butyryl-[acyl-carrier protein]:malonyl-[acyl-carrier-protein] C-acyltransferase (decarboxylating), EC 2.3.1.179, 2.3.1.180, 2.3.1.41
   Butyryl-ACP + Malonyl-acyl-carrierprotein- → CO2 + 3-Oxohexanoyl-[acp] + ACP  (cytosol)
   Genes: 1581062_._3_._peg_._625 and 1581062_._3_._peg_._629

6. acetyl-CoA:[acyl-carrier-protein] S-acetyltransferase, EC 2.3.1.179, 2.3.1.180, 2.3.1.38
   Acetyl-CoA + ACP ⇌ CoA + Acetyl-ACP  (cytosol)
   Genes: 1581062_._3_._peg_._625 and 1581062_._3_._peg_._629

7. Acyl-[acyl-carrier-protein]:malonyl-[acyl-carrier-protein] C-acyltransferase (decarboxylating), EC 2.3.1.179, 2.3.1.180, 2.3.1.41
   Malonyl-acyl-carrierprotein- + Acetyl-ACP → CO2 + Acetoacetyl-ACP + ACP  (cytosol)
   Genes: 1581062_._3_._peg_._625 and 1581062_._3_._peg_._629

8. hexanoyl-[acyl-carrier protein]:malonyl-[acyl-carrier-protein] C-acyltransferase (decarboxylating), EC 2.3.1.179, 2.3.1.180, 2.3.1.41
   H+ + Hexanoyl-ACP + Malonyl-acyl-carrierprotein- → CO2 + 3-oxooctanoyl-acp + ACP  (cytosol)
   Genes: 1581062_._3_._peg_._625 and 1581062_._3_._peg_._629

9. Decanoyl-[acyl-carrier protein]:malonyl-[acyl-carrier-protein] C-acyltransferase (decarboxylating), EC 2.3.1.179, 2.3.1.180, 2.3.1.41
   Decanoyl-ACP + Malonyl-acyl-carrierprotein- → CO2 + 3-oxododecanoyl-acp + ACP  (cytosol)
   Genes: 1581062_._3_._peg_._625 and 1581062_._3_._peg_._629

10. Tetradecanoyl-[acyl-carrier protein]:malonyl-[acyl-carrier-protein] C-acyltransferase (decarboxylating), EC 2.3.1.179, 2.3.1.180, 2.3.1.41
   Myristoyl-ACP + Malonyl-acyl-carrierprotein- → CO2 + 3-oxohexadecanoyl-acp + ACP  (cytosol)
   Genes: 1581062_._3_._peg_._625 and 1581062_._3_._peg_._629

11. Octanoyl-[acyl-carrier protein]:malonyl-[acyl-carrier-protein] C-acyltransferase (decarboxylating), EC 2.3.1.179, 2.3.1.180, 2.3.1.41
   Octanoyl-ACP + Malonyl-acyl-carrierprotein- → CO2 + 3-oxodecanoyl-acp + ACP  (cytosol)
   Genes: 1581062_._3_._peg_._625 and 1581062_._3_._peg_._629

12. Decanoyl-[acyl-carrier protein]:malonyl-CoA C-acyltransferase(decarboxylating, oxoacyl- and enoyl-reducing), EC 1.3.1.9, 2.3.1.86
   NADH + 2 H+ + (2E)-Decenoyl-[acp] → NAD + Decanoyl-ACP  (cytosol)
   Genes: 1581062_._3_._peg_._635

13. Butyryl-[acyl-carrier protein]:malonyl-CoA C-acyltransferase(decarboxylating, oxoacyl- and enoyl-reducing), EC 1.3.1.9, 2.3.1.86
   NADH + 2 H+ + But-2-enoyl-[acyl-carrier protein] → NAD + Butyryl-ACP  (cytosol)
   Genes: 1581062_._3_._peg_._635

14. rxn07579, EC 1.3.1.-, 1.3.1.9
   NADH + H+ + (2E)-Octadecenoyl-[acp] ⇌ NAD + Stearoyl-[acyl-carrier protein]  (cytosol)
   Genes: 1581062_._3_._peg_._635

15. Octanoyl-[acyl-carrier protein]:malonyl-CoA C-acyltransferase(decarboxylating, oxoacyl- and enoyl-reducing), EC 1.3.1.9, 2.3.1.86
   NADH + H+ + (2E)-Octenoyl-[acp] → NAD + Octanoyl-ACP  (cytosol)
   Genes: 1581062_._3_._peg_._635

16. Hexadecanoyl-[acyl-carrier protein]:malonyl-CoA C-acyltransferase(decarboxylating, oxoacyl- and enoyl-reducing), EC 1.3.1.9, 2.3.1.86
   NADH + H+ + (2E)-Hexadecenoyl-[acp] → NAD + hexadecanoyl-acp  (cytosol)
   Genes: 1581062_._3_._peg_._635

17. Tetradecanoyl-[acyl-carrier protein]:malonyl-CoA C-acyltransferase(decarboxylating, oxoacyl- and enoyl-reducing), EC 1.3.1.9, 2.3.1.86
   NADH + 2 H+ + (2E)-Tetradecenoyl-[acp] → NAD + Myristoyl-ACP  (cytosol)
   Genes: 1581062_._3_._peg_._635

18. Hexanoyl-[acyl-carrier protein]:malonyl-CoA C-acyltransferase(decarboxylating, oxoacyl- and enoyl-reducing), EC 1.3.1.9, 2.3.1.86
   NADH + H+ + (2E)-Hexenoyl-[acp] → NAD + Hexanoyl-ACP  (cytosol)
   Genes: 1581062_._3_._peg_._635

Subsystem: Fatty acid biosynthesis